A KEGG organism pathway
Organism: Corynebacterium comes (Prokaryotes > Bacteria > Actinomycetota > Corynebacterium)
Projected from a reference pathway through KEGG orthologs, so not all of it need apply to this organism.

## Reaction sequence 1
1) Pyruvate => (S)-2-Acetolactate. (S)-2-Acetolactate + CO2 <=> 2 Pyruvate (R00226, EC 2.2.1.6). Catalysed by acetolactate synthase I/II/III large subunit: ilvB (CETAM_05720); acetolactate synthase I/III small subunit: ilvH (CETAM_05725).
2) (S)-2-Acetolactate <=> 3-Hydroxy-3-methyl-2-oxobutanoic acid (R05071, EC 1.1.1.86). Catalysed by ketol-acid reductoisomerase: ilvC (CETAM_05730).
3) 3-Hydroxy-3-methyl-2-oxobutanoic acid => (R)-2,3-Dihydroxy-3-methylbutanoate. (R)-2,3-Dihydroxy-3-methylbutanoate + NADP+ <=> 3-Hydroxy-3-methyl-2-oxobutanoic acid + NADPH + H+ (R04440, EC 1.1.1.86). Catalysed by ketol-acid reductoisomerase: ilvC.
* Alternative to steps 2-3: (S)-2-Acetolactate => (R)-2,3-Dihydroxy-3-methylbutanoate. (R)-2,3-Dihydroxy-3-methylbutanoate + NADP+ <=> (S)-2-Acetolactate + NADPH + H+ (R04439, EC 1.1.1.86). Catalysed by ketol-acid reductoisomerase: ilvC.
4) (R)-2,3-Dihydroxy-3-methylbutanoate => 3-Methyl-2-oxobutanoic acid. (R)-2,3-Dihydroxy-3-methylbutanoate <=> 3-Methyl-2-oxobutanoic acid + H2O (R04441, EC 4.2.1.9). Catalysed by dihydroxy-acid dehydratase: ilvD1 (CETAM_03390), ilvD2 (CETAM_05705).
5) 3-Methyl-2-oxobutanoic acid <=> L-Valine. L-Valine + 2-Oxoglutarate <=> 3-Methyl-2-oxobutanoic acid + L-Glutamate (R01214, EC 2.6.1.42). Catalysed by branched-chain amino acid aminotransferase: ilvE1 (CETAM_08935).
6) New starting compound: 2-Oxobutanoate => (S)-2-Aceto-2-hydroxybutanoate. Pyruvate + 2-Oxobutanoate <=> (S)-2-Aceto-2-hydroxybutanoate + CO2 (R08648, EC 2.2.1.6). Catalysed by acetolactate synthase I/II/III large subunit: ilvB; acetolactate synthase I/III small subunit: ilvH.
7) (S)-2-Aceto-2-hydroxybutanoate <=> (R)-3-Hydroxy-3-methyl-2-oxopentanoate (R05069, EC 1.1.1.86). Catalysed by ketol-acid reductoisomerase: ilvC.
8) (R)-3-Hydroxy-3-methyl-2-oxopentanoate => (R)-2,3-Dihydroxy-3-methylpentanoate. (R)-2,3-Dihydroxy-3-methylpentanoate + NADP+ <=> (R)-3-Hydroxy-3-methyl-2-oxopentanoate + NADPH + H+ (R05068, EC 1.1.1.86). Catalysed by ketol-acid reductoisomerase: ilvC.
9) (R)-2,3-Dihydroxy-3-methylpentanoate => (S)-3-Methyl-2-oxopentanoic acid. (R)-2,3-Dihydroxy-3-methylpentanoate <=> (S)-3-Methyl-2-oxopentanoic acid + H2O (R05070, EC 4.2.1.9). Catalysed by dihydroxy-acid dehydratase: ilvD1, ilvD2.
10) (S)-3-Methyl-2-oxopentanoic acid <=> L-Isoleucine. L-Isoleucine + 2-Oxoglutarate <=> (S)-3-Methyl-2-oxopentanoic acid + L-Glutamate (R02199, EC 2.6.1.42). Catalysed by branched-chain amino acid aminotransferase: ilvE1.

## Reaction sequence 2
1) Oxaloacetate + Acetyl-CoA => Citrate. Citrate + CoA <=> Acetyl-CoA + H2O + Oxaloacetate (R00351, EC 2.3.3.1, 2.3.3.5). Catalysed by citrate synthase: gltA2 (CETAM_03590), citA (CETAM_13250); 2-methylcitrate synthase: prpC2 (CETAM_02980).
2) Citrate => Isocitrate. Citrate <=> cis-Aconitate + H2O (R01325, EC 4.2.1.3). Catalysed by aconitate hydratase A / 2-methylisocitrate dehydratase: acnA (CETAM_05265), acn (CETAM_06855). Then: Isocitrate <=> cis-Aconitate + H2O (R01900, EC 4.2.1.3). Catalysed by aconitate hydratase A / 2-methylisocitrate dehydratase: acnA, acn. Alternatively: Citrate <=> Isocitrate (R01324, EC 4.2.1.3). Catalysed by aconitate hydratase A / 2-methylisocitrate dehydratase: acnA, acn.
3) Isocitrate => 2-Oxoglutarate. Isocitrate + NADP+ <=> Oxalosuccinate + NADPH + H+ (R01899, EC 1.1.1.42). Catalysed by isocitrate dehydrogenase: icd (CETAM_02885). Then: Oxalosuccinate <=> 2-Oxoglutarate + CO2 (R00268, EC 1.1.1.42). Catalysed by isocitrate dehydrogenase: icd. Alternatively: Isocitrate + NADP+ <=> 2-Oxoglutarate + CO2 + NADPH + H+ (R00267, EC 1.1.1.42). Catalysed by isocitrate dehydrogenase: icd.

## Reaction sequence 3
1) L-Glutamate => N-Acetyl-L-glutamate. Acetyl-CoA + L-Glutamate <=> CoA + N-Acetyl-L-glutamate (R00259, EC 2.3.1.1). Catalysed by glutamate N-acetyltransferase / amino-acid N-acetyltransferase: argJ (CETAM_06210); N-acetylglutamate synthase: CETAM_11820.
2) N-Acetyl-L-glutamate => N-Acetyl-L-glutamate 5-phosphate. ATP + N-Acetyl-L-glutamate <=> ADP + N-Acetyl-L-glutamate 5-phosphate (R02649, EC 2.7.2.8). Catalysed by acetylglutamate kinase: argB (CETAM_06215).
3) N-Acetyl-L-glutamate 5-phosphate => N-Acetyl-L-glutamate 5-semialdehyde. N-Acetyl-L-glutamate 5-semialdehyde + Orthophosphate + NADP+ <=> N-Acetyl-L-glutamate 5-phosphate + NADPH + H+ (R03443, EC 1.2.1.38). Catalysed by N-acetyl-gamma-glutamyl-phosphate reductase: argC (CETAM_06205).
4) N-Acetyl-L-glutamate 5-semialdehyde => N-Acetylornithine. N-Acetylornithine + 2-Oxoglutarate <=> N-Acetyl-L-glutamate 5-semialdehyde + L-Glutamate (R02283, EC 2.6.1.11). Catalysed by acetylornithine/N-succinyldiaminopimelate aminotransferase: argD (CETAM_06220).
5) N-Acetylornithine => L-Ornithine. N-Acetylornithine + L-Glutamate <=> L-Ornithine + N-Acetyl-L-glutamate (R02282, EC 2.3.1.35). Catalysed by glutamate N-acetyltransferase / amino-acid N-acetyltransferase: argJ.

## Reaction sequence 4
1) 3-Methyl-2-oxobutanoic acid + Acetyl-CoA => alpha-Isopropylmalate. alpha-Isopropylmalate + CoA <=> Acetyl-CoA + 3-Methyl-2-oxobutanoic acid + H2O (R01213, EC 2.3.3.13). Catalysed by 2-isopropylmalate synthase: leuA (CETAM_01335).
2) alpha-Isopropylmalate => (2R,3S)-3-Isopropylmalate. alpha-Isopropylmalate <=> 2-Isopropylmaleate + H2O (R03968, EC 4.2.1.33). Catalysed by 3-isopropylmalate/(R)-2-methylmalate dehydratase large subunit: leuC (CETAM_05895); 3-isopropylmalate/(R)-2-methylmalate dehydratase small subunit: leuD (CETAM_05900). Then: (2R,3S)-3-Isopropylmalate <=> 2-Isopropylmaleate + H2O (R04001, EC 4.2.1.33). Catalysed by 3-isopropylmalate/(R)-2-methylmalate dehydratase large subunit: leuC; 3-isopropylmalate/(R)-2-methylmalate dehydratase small subunit: leuD.
3) (2R,3S)-3-Isopropylmalate => 4-Methyl-2-oxopentanoate. (2R,3S)-3-Isopropylmalate + NAD+ <=> (2S)-2-Isopropyl-3-oxosuccinate + NADH + H+ (R04426, EC 1.1.1.85). Catalysed by 3-isopropylmalate dehydrogenase: leuB (CETAM_05800). Then: 4-Methyl-2-oxopentanoate + CO2 <=> (2S)-2-Isopropyl-3-oxosuccinate (R01652). Non-enzymatic.

## Reaction sequence 5 (genes listed for only part of it)
1) Pyruvate => (R)-2-Methylmalate. Reaction R07399. No gene is listed for this step.
2) (R)-2-Methylmalate => 2-Methylmaleate. (R)-2-Methylmalate <=> 2-Methylmaleate + H2O (R03896, EC 4.2.1.35). Catalysed by 3-isopropylmalate/(R)-2-methylmalate dehydratase large subunit: leuC; 3-isopropylmalate/(R)-2-methylmalate dehydratase small subunit: leuD.
3) 2-Methylmaleate => D-erythro-3-Methylmalate. 2-Methylmaleate + H2O <=> D-erythro-3-Methylmalate (R03898, EC 4.2.1.35). Catalysed by 3-isopropylmalate/(R)-2-methylmalate dehydratase large subunit: leuC; 3-isopropylmalate/(R)-2-methylmalate dehydratase small subunit: leuD.
4) D-erythro-3-Methylmalate => 2-Oxobutanoate. 2-Oxobutanoate + CO2 + NADH + H+ <=> D-erythro-3-Methylmalate + NAD+ (R00994, EC 1.1.1.85). Catalysed by 3-isopropylmalate dehydrogenase: leuB.

## Further reactions
* L-Aspartate => 4-Phospho-L-aspartate. ATP + L-Aspartate <=> ADP + 4-Phospho-L-aspartate (R00480, EC 2.7.2.4). Catalysed by aspartate kinase: lysC (CETAM_01360).
* 4-Phospho-L-aspartate => L-Aspartate 4-semialdehyde. L-Aspartate 4-semialdehyde + Orthophosphate + NADP+ <=> 4-Phospho-L-aspartate + NADPH + H+ (R02291, EC 1.2.1.11). Catalysed by aspartate-semialdehyde dehydrogenase: asd (CETAM_01365).
* 2-Oxoglutarate <=> L-Glutamate. L-Alanine + 2-Oxoglutarate <=> Pyruvate + L-Glutamate (R00258, EC 2.6.1.2). Catalysed by alanine-synthesizing transaminase: alaA (CETAM_12230).
* 2-Oxoglutarate => Succinyl-CoA. 2-Oxoglutarate + CoA + NAD+ <=> Succinyl-CoA + CO2 + NADH + H+ (R08549, EC 1.2.1.105). Catalysed by dihydrolipoyl dehydrogenase: lpd (CETAM_01735); multifunctional 2-oxoglutarate metabolism enzyme: odhA (CETAM_05085).
* 2-Oxoadipate => Glutaryl-CoA. 2-Oxoadipate + CoA + NAD+ <=> Glutaryl-CoA + CO2 + NADH + H+ (R01933, EC 1.2.1.-). Catalysed by dihydrolipoyl dehydrogenase: lpd.
* Pyruvate => Acetyl-CoA. Pyruvate + CoA + NAD+ <=> Acetyl-CoA + CO2 + NADH + H+ (R00209, EC 1.2.1.104). Catalysed by pyruvate dehydrogenase E1 component: aceE (CETAM_09300); dihydrolipoyl dehydrogenase: lpd; pyruvate dehydrogenase E2 component (dihydrolipoyllysine-residue acetyltransferase): aceF (CETAM_08950).
* 3-Methyl-2-oxobutanoic acid => 2-Methylpropanoyl-CoA. 3-Methyl-2-oxobutanoic acid + CoA + NAD+ <=> 2-Methylpropanoyl-CoA + CO2 + NADH + H+ (R01210, EC 1.2.1.25). Catalysed by dihydrolipoyl dehydrogenase: lpd.
* 2-Oxobutanoate <=> (S)-2-Aminobutanoate. (S)-2-Aminobutanoate + 2-Oxoglutarate <=> 2-Oxobutanoate + L-Glutamate (R10991, EC 2.6.1.42). Catalysed by branched-chain amino acid aminotransferase: ilvE1.
* (S)-3-Methyl-2-oxopentanoic acid => (S)-2-Methylbutanoyl-CoA. (S)-3-Methyl-2-oxopentanoic acid + CoA + NAD+ <=> (S)-2-Methylbutanoyl-CoA + CO2 + NADH + H+ (R03171, EC 1.2.1.25). Catalysed by dihydrolipoyl dehydrogenase: lpd.
* alpha-Isopropylmalate => (2R,3S)-3-Isopropylmalate. (2R,3S)-3-Isopropylmalate <=> alpha-Isopropylmalate (R10170, EC 4.2.1.33). Catalysed by 3-isopropylmalate/(R)-2-methylmalate dehydratase large subunit: leuC; 3-isopropylmalate/(R)-2-methylmalate dehydratase small subunit: leuD.
* (2R,3S)-3-Isopropylmalate => 4-Methyl-2-oxopentanoate. (2R,3S)-3-Isopropylmalate + NAD+ <=> 4-Methyl-2-oxopentanoate + CO2 + NADH + H+ (R10052, EC 1.1.1.85). Catalysed by 3-isopropylmalate dehydrogenase: leuB.
* 4-Methyl-2-oxopentanoate <=> L-Leucine. L-Leucine + 2-Oxoglutarate <=> 4-Methyl-2-oxopentanoate + L-Glutamate (R01090, EC 2.6.1.42). Catalysed by branched-chain amino acid aminotransferase: ilvE1.
* 4-Methyl-2-oxopentanoate => 3-Methylbutanoyl-CoA. 4-Methyl-2-oxopentanoate + CoA + NAD+ <=> 3-Methylbutanoyl-CoA + CO2 + NADH + H+ (R01651, EC 1.2.1.25). Catalysed by dihydrolipoyl dehydrogenase: lpd.
* 2-(2'-Methylthio)ethylmalic acid <=> 3-(2'-Methylthio)ethylmalic acid (R08620, EC 4.2.1.170). Catalysed by 3-isopropylmalate/(R)-2-methylmalate dehydratase large subunit: leuC.
* Links 2-Oxo-5-methylthiopentanoic acid and Homomethionine. 2-Oxo-5-methylthiopentanoic acid + L-Amino acid <=> Homomethionine + 2-Oxo acid (R08622, EC 2.6.1.-). Catalysed by branched-chain amino acid aminotransferase: ilvE1.
* 2-(3'-Methylthio)propylmalic acid <=> 3-(3'-Methylthio)propylmalic acid (R08624, EC 4.2.1.170). Catalysed by 3-isopropylmalate/(R)-2-methylmalate dehydratase large subunit: leuC.
* Links 2-Oxo-6-methylthiohexanoic acid and Dihomomethionine. 2-Oxo-6-methylthiohexanoic acid + L-Amino acid <=> Dihomomethionine + 2-Oxo acid (R08626, EC 2.6.1.-). Catalysed by branched-chain amino acid aminotransferase: ilvE1.
* 2-(4'-Methylthio)butylmalic acid <=> 3-(4'-Methylthio)butylmalic acid (R08628, EC 4.2.1.170). Catalysed by 3-isopropylmalate/(R)-2-methylmalate dehydratase large subunit: leuC.
* 2-(5'-Methylthio)pentylmalic acid <=> 3-(5'-Methylthio)pentylmalic acid (R08634, EC 4.2.1.170). Catalysed by 3-isopropylmalate/(R)-2-methylmalate dehydratase large subunit: leuC.
* 2-(6'-Methylthio)hexylmalic acid <=> 3-(6'-Methylthio)hexylmalic acid (R08641, EC 4.2.1.170). Catalysed by 3-isopropylmalate/(R)-2-methylmalate dehydratase large subunit: leuC.
* 2-(7'-Methylthio)heptylmalic acid <=> 3-(7'-Methylthio)heptylmalic acid (R08645, EC 4.2.1.170). Catalysed by 3-isopropylmalate/(R)-2-methylmalate dehydratase large subunit: leuC.

This pathway is 2-Oxocarboxylic acid metabolism - Corynebacterium comes.
KEGG pathway ccoe01210
Class: Pathway map

## Modules complete in this genome
* Valine/isoleucine biosynthesis, pyruvate => valine / 2-oxobutanoate => isoleucine (M00019)
* Ornithine biosynthesis, glutamate => ornithine (M00028)
* Citrate cycle, first carbon oxidation, oxaloacetate => 2-oxoglutarate (M00010)
* Citrate cycle, second carbon oxidation, 2-oxoglutarate => oxaloacetate (M00011)
* Leucine biosynthesis, 2-oxoisovalerate => 2-oxoisocaproate (M00432)
* Pyruvate oxidation, pyruvate => acetyl-CoA (M00307)
